One subsystem of Roseburia_intestinalis (ChildrenGutMicrobialGEMs), a genome-scale metabolic model of Roseburia intestinalis: 11 reactions.

1. ATP:pantothenate 4'-phosphotransferase, EC 2.7.1.33
   ATP + PAN <=> ADP + 4-phosphopantothenate  (cytosol)

2. phosphopantothenate-cysteine ligase, EC 6.3.2.5
   L-Cysteine + CTP + 4-phosphopantothenate => PPi + CMP + (R)-4'-Phosphopantothenoyl-L-cysteine  (cytosol)

3. N-[(R)-4'-Phosphopantothenoyl]-L-cysteine carboxy-lyase, EC 4.1.1.36
   H+ + (R)-4'-Phosphopantothenoyl-L-cysteine => CO2 + Phosphopantetheine  (cytosol)

4. ATP:pantetheine-4'-phosphate adenylyltransferase, EC 2.7.7.3
   ATP + Phosphopantetheine <=> PPi + Dephospho-CoA  (cytosol)

5. ATP:dephospho-CoA 3'-phosphotransferase, EC 2.7.1.24
   ATP + Dephospho-CoA => ADP + CoA  (cytosol)

6. 4 Phosphopantothenate L cysteine ligase, EC 6.3.2.5
   ATP + L-Cysteine + 4-phosphopantothenate => PPi + (R)-4'-Phosphopantothenoyl-L-cysteine + AMP  (cytosol)

7. 2,3-Dihydroxy-3-methylbutanoate:NADP+ oxidoreductase (isomerizing), EC 1.1.1.86
   H+ + NADPH + ALCTT <=> NADP + 2,3-Dihydroxy-isovalerate  (cytosol)

8. 2,3-Dihydroxy-3-methylbutanoate hydro-lyase, EC 4.2.1.9
   2,3-Dihydroxy-isovalerate => H2O + 3-Methyl-2-oxobutanoate  (cytosol)

9. 5,10-Methylenetetrahydrofolate:3-methyl-2-oxobutanoate, EC 2.1.2.11
   H2O + 3-Methyl-2-oxobutanoate + 5-10-Methylenetetrahydrofolate <=> Tetrahydrofolate + 2-Dehydropantoate  (cytosol)

10. Pantoate NADP 2 oxidoreductase, EC 1.1.1.169
   NADP + Pantoate <=> H+ + NADPH + 2-Dehydropantoate  (cytosol)

11. CoA:apo-[acyl-carrier-protein] pantetheinephosphotransferase, EC 2.7.8.-
   CoA + apo-ACP => ACP + Adenosine 3-5-bisphosphate  (cytosol)
   Genes: unknown gene

Subsystem: Pantothenate and CoA biosynthesis